AGORA2 Streptococcus pneumoniae GA18068: Aminosugar metabolism
Organism: Streptococcus pneumoniae GA18068
14 reactions and 20 genes.

1. N-Acetylneuraminate lyase (ACNML), EC 4.1.3.3
   N-acetylneuraminate => N-acetyl-D-mannosamine + Pyruvate  (cytosol)
   Genes: CN40_RS09485 or CN40_RS11095

2. N-Acetyl-D-Mannosamine Kinase (AMANK), EC 2.7.1.60
   N-acetyl-D-mannosamine + ATP => N-acetyl-D-mannosamine 6-phosphate(2-) + ADP + H+  (cytosol)
   Genes: CN40_RS09460 or CN40_RS11090 or CN40_RS13675

3. N-acetylmannosamine 6-phosphate epimerase (AMANAPEr), EC 5.1.3.9
   N-acetyl-D-mannosamine 6-phosphate(2-) <=> N-acetyl-D-glucosamine 6-phosphate(2-)  (cytosol)
   Genes: CN40_RS11135 or CN40_RS09490

4. N-Acetylglucosamine-6-Phosphate Deacetylase (AGDC), EC 3.5.1.25
   N-acetyl-D-glucosamine 6-phosphate(2-) + H2O => Acetate + D-Glucosamine 6-phosphate  (cytosol)
   Genes: CN40_RS13150

5. Glucosamine-6-Phosphate Deaminase (G6PDA), EC 3.5.99.6
   D-Glucosamine 6-phosphate + H2O => D-Fructose 6-phosphate + Ammonium  (cytosol)
   Genes: CN40_RS09850

6. Glutamine-Fructose-6-Phosphate Transaminase (GF6PTA), EC 2.6.1.16
   D-Fructose 6-phosphate + L-glutamine => D-Glucosamine 6-phosphate + L-glutamate  (cytosol)
   Genes: 760794.3.266.peg

7. UDP-N-acetyl-D-glucosamine 2-epimerase (Hydrolysis) (UAG2EMA), EC 3.2.1.183, 5.1.3.14, 5.1.3.7
   H2O + UDP-N-acetyl-alpha-D-glucosamine(2-) <=> N-acetyl-D-mannosamine + H+ + UDP  (cytosol)
   Genes: CN40_RS04920 or CN40_RS04905

8. Hexosaminidase (AHEXASE3), EC 3.2.1.52
   N,N-diacetylchitobiose + H2O <=> 2 N-acetyl-D-glucosamine  (cytosol)
   Genes: CN40_RS03450

9. CMP Sialic Acid Synthase (CMPSAS), EC 2.7.7.43
   N-acetylneuraminate + CTP => CMP-N-acetyl-beta-neuraminate(2-) + Diphosphate  (cytosol)
   Genes: CN40_RS10030

10. UDP-N-Acetylglucosamine Diphosphorylase (UAGDP), EC 2.7.7.23
   N-Acetyl-D-glucosamine 1-phosphate + H+ + UTP => Diphosphate + UDP-N-acetyl-alpha-D-glucosamine(2-)  (cytosol)
   Genes: 760794.3.995_5_4.peg

11. UDP-N-acetylglucosamine 2-epimerase (UAG2E), EC 5.1.3.14
   UDP-N-acetyl-alpha-D-glucosamine(2-) <=> UDP-N-acetyl-D-mannosamine  (cytosol)
   Genes: CN40_RS04920 or CN40_RS04905

12. beta-1,4-N-acetylmannosaminyltransferase (UACMAMAT), EC 2.4.1.187
   UDP-N-acetyl-D-mannosamine + Undecaprenyl diphospho N-acetyl-glucosamine <=> N-Acetyl-beta-D-mannosaminyl-1,4-N-acetyl-D- glucosaminyldiphosphoundecaprenol + H+ + UDP  (cytosol)

13. UDP-N-Acetylglucosamine 4-Epimerase (UAG4E), EC 5.1.3.7
   UDP-N-acetyl-alpha-D-glucosamine(2-) <=> UDP-N-acetyl-D-galactosamine(2-)  (cytosol)
   Genes: CN40_RS12050 or CN40_RS11870 or CN40_RS10795

14. UDP-N-acetylglucosamine 1-carboxyvinyltransferase (EC 2.5.1.7) (UAGCVT_r)
   Phosphoenolpyruvate + UDP-N-acetyl-alpha-D-glucosamine(2-) <=> phosphate + UDP-N-acetyl-3-O-(1-carboxyvinyl)-D-glucosamine  (cytosol)
   Genes: CN40_RS08335 or CN40_RS12620

Genes: CN40_RS09485, CN40_RS11095, CN40_RS13150, CN40_RS03450, CN40_RS11135, CN40_RS09490, CN40_RS09460, CN40_RS11090, CN40_RS13675, CN40_RS10030, CN40_RS09850, 760794.3.266.peg, CN40_RS04920, CN40_RS04905, CN40_RS12050, CN40_RS11870, CN40_RS10795, CN40_RS08335, CN40_RS12620, 760794.3.995_5_4.peg